# Cardiolipin Biosynthesis CL(i-14:0/i-17:0/i-14:0/18:2(9Z,11Z)) (SMP0063372, PW064331)

Organism: Homo sapiens
Category: Disease

## Reactions and transport
1. NADH + Dihydroxyacetone phosphate + Hydrogen Ion => NAD + Glycerol 3-phosphate; catalyst: Glycerol-3-phosphate dehydrogenase [NAD(+)], cytoplasmic (GPD1)
2. Isotetradecanoyl-CoA + Glycerol 3-phosphate => Coenzyme A + LPA(i-14:0/0:0); catalyst: Glycerol-3-phosphate acyltransferase 1, mitochondrial (GPAM)
3. LPA(i-14:0/0:0) + Isoheptadecanoyl-CoA => Coenzyme A + PA(i-14:0/i-17:0); catalyst: 1-acyl-sn-glycerol-3-phosphate acyltransferase epsilon (AGPAT5)
4. Cytidine triphosphate + PA(i-14:0/i-17:0) => CDP-DG(i-14:0/i-17:0) + Pyrophosphate; catalyst: Phosphatidate cytidylyltransferase 2 (CDS2); EC 2.7.7.41
5. CDP-DG(i-14:0/i-17:0) + Glycerol 3-phosphate => Cytidine monophosphate + PGP(i-14:0/i-17:0); catalyst: CDP-diacylglycerol--glycerol-3-phosphate 3-phosphatidyltransferase, mitochondrial (PGS1); EC 2.7.8.5
6. PGP(i-14:0/i-17:0) + Water => PG(i-14:0/i-17:0) + Phosphate; catalyst: Phosphatidylglycerophosphatase and protein-tyrosine phosphatase 1 (PTPMT1)
7. CDP-DG(i-14:0/18:2(9Z,11Z)) + PG(i-14:0/i-17:0) => Cytidine monophosphate + CL(i-14:0/i-17:0/i-14:0/18:2(9Z,11Z)); catalyst: Cardiolipin synthase (CRLS1)

## Linked pathways
Glycolysis via Dihydroxyacetone phosphate

## Proteins
Phosphatidate cytidylyltransferase 2 (CDS2, O95674); Cardiolipin synthase (CRLS1, Q9UJA2); CDP-diacylglycerol--glycerol-3-phosphate 3-phosphatidyltransferase, mitochondrial (PGS1, Q32NB8); Glycerol-3-phosphate acyltransferase 1, mitochondrial (GPAM, Q9HCL2); Glycerol-3-phosphate dehydrogenase [NAD(+)], cytoplasmic (GPD1, P21695); Phosphatidylglycerophosphatase and protein-tyrosine phosphatase 1 (PTPMT1, Q8WUK0); 1-acyl-sn-glycerol-3-phosphate acyltransferase epsilon (AGPAT5, Q9NUQ2)

## Metabolites
CDP-DG(i-14:0/18:2(9Z,11Z)); CDP-DG(i-14:0/i-17:0); CL(i-14:0/i-17:0/i-14:0/18:2(9Z,11Z)); Coenzyme A; Cytidine monophosphate; Cytidine triphosphate; Dihydroxyacetone phosphate; Glycerol 3-phosphate; Hydrogen Ion; Isoheptadecanoyl-CoA; Isotetradecanoyl-CoA; LPA(i-14:0/0:0); NAD; NADH; PA(i-14:0/i-17:0); PG(i-14:0/i-17:0); PGP(i-14:0/i-17:0); Phosphate; Pyrophosphate; Water

## Description
Cardiolipin (CL) is an important component of the inner mitochondrial membrane where it constitutes about 20% of the total lipid composition. It is essential for the optimal function of numerous enzymes that are involved in mitochondrial energy metabolism. (Wikipedia) Cardiolipin biosynthesis occurs mainly in the mitochondria, but there also exists an alternative synthesis route for CDP-diacylglycerol that takes place in the endoplasmic reticulum. This second route may supplement this pathway. All membrane-localized enzymes are coloured dark green in the image. First, dihydroxyacetone phosphate (or glycerone phosphate) from glycolysis is used by the cytosolic enzyme glycerol-3-phosphate dehydrogenase [NAD(+)] to synthesize sn-glycerol 3-phosphate. Second, the mitochondrial outer membrane enzyme glycerol-3-phosphate acyltransferase esterifies an acyl-group to the sn-1 position of sn-glycerol 3-phosphate to form 1-acyl-sn-glycerol 3-phosphate (lysophosphatidic acid or LPA). Third, the enzyme 1-acyl-sn-glycerol-3-phosphate acyltransferase converts LPA into phosphatidic acid (PA or 1,2-diacyl-sn-glycerol 3-phosphate) by esterifying an acyl-group to the sn-2 position of the glycerol backbone. PA is then transferred to the inner mitochondrial membrane to continue cardiolipin synthesis. Fourth, magnesium-dependent phosphatidate cytidylyltransferase catalyzes the conversion of PA into CDP-diacylglycerol. Fifth, CDP-diacylglycerol--glycerol-3-phosphate 3-phosphatidyltransferase synthesizes phosphatidylglycerophosphate (PGP). Sixth, phosphatidylglycerophosphatase and protein-tyrosine phosphatase dephosphorylates PGP to form phosphatidylglycerol (PG). Last, cardiolipin synthase catalyzes the synthesis of cardiolipin by transferring a phosphatidyl group from a second CDP-diacylglycerol to PG. It requires a divalent metal cation cofactor. Newly synthesized cardiolipins undergo remodeling, a process carried out by the enzyme tafazzin. A mutated tafazzin gene disrupts this post-synthetic remodeling and causes Barth syndrome (BTHS), an X-linked human disease (PMID: 16973164). BTHS patients seem to lack acyl specificity and consequently, many potential cardiolipin species can exist (PMID: 16226238).

## References
PMID 16678169, PMID 21173190, PMID 22409430, PMID 18238778, PMID 16460752, PMID 24549054, PMID 7772607, PMID 14702039, PMID 17974005